Alanine, aspartate and glutamate metabolism in Acidimicrobium ferrooxidans (strain DSM 10331 / JCM 15462 / NBRC 103882 / ICP)
Subsystem of Path2Models BMID000000141888, a genome-scale metabolic model of Acidimicrobium ferrooxidans (strain DSM 10331 / JCM 15462 / NBRC 103882 / ICP). It holds 29 reactions and 42 genes.
The model assigns no subsystems; reactions are grouped by the KEGG pathway of their KEGG reaction, so a group may be only a fragment of its pathway. Arrows are two-way because the pipeline did not curate directions.

1. 5-phosphoribosylamine:diphosphate phospho-alpha-D-ribosyltransferase (glutamate-amidating), EC 2.4.2.14
   H2O + L-glutamine zwitterion + 5-phosphoribosyl diphosphate <-> diphosphate(3-) + 5-phosphonato-D-ribosylaminium(1-) + L-glutamate  (intracellular)
   Genes: Afer_1942 or MetaCyc_GHMR_1990_MONOMER
   KEGG R01072

2. hydrogen-carbonate:L-glutamine amido-ligase (ADP-forming, carbamate-phosphorylating), EC 6.3.5.5
   H2O + 2 ATP + L-glutamine zwitterion + bicarbonate <-> 2 H(+) + carbamoyl phosphate(2-) + 2 ADP + L-glutamate + phosphate  (intracellular)
   Genes: Afer_1699 or Afer_1700 or MetaCyc_GHMR_740_MONOMER or MetaCyc_GHMR_1046_MONOMER or MetaCyc_GHMR_1739_MONOMER or MetaCyc_GHMR_1740_MONOMER
   KEGG R00575

3. carbamoyl-phosphate:L-aspartate carbamoyltransferase, EC 2.1.3.2
   H(+) + N-carbamoyl-L-aspartate(2-) + phosphate <-> carbamoyl phosphate(2-) + L-aspartate(1-)  (intracellular)
   Genes: Afer_1702 or MetaCyc_GHMR_1742_MONOMER
   KEGG R01397

4. IMP:L-aspartate ligase (GDP-forming), EC 6.3.4.4
   H(+) + IMP(2-) + L-aspartate(1-) + GTP <-> 2 H(+) + GDP(2-) + N(6)-(1,2-dicarboxylatoethyl)-AMP(4-) + phosphate  (intracellular)
   Genes: Afer_1958 or MetaCyc_GHMR_2006_MONOMER
   KEGG R01135

5. N6-(1,2-dicarboxyethyl)AMP AMP-lyase (fumarate-forming), EC 4.3.2.2
   AMP + fumarate(2-) <-> N(6)-(1,2-dicarboxylatoethyl)-AMP(4-)  (intracellular)
   Genes: Afer_1956 or MetaCyc_GHMR_2004_MONOMER
   KEGG R01083

6. L-Aspartic acid:oxygen oxidoreductase (deaminating), EC 1.4.3.15, 1.4.3.16, 1.4.3.2
   H2O + dioxygen + L-aspartate(1-) <-> NH4(+) + hydrogen peroxide + oxaloacetate  (intracellular)
   Genes: Afer_0959
   KEGG R00357

7. L-Alanine:NAD+ oxidoreductase (deaminating), EC 1.4.1.1
   H2O + L-alanine zwitterion + NAD(+) <-> H(+) + NADH(2-) + NH4(+) + pyruvate  (intracellular)
   Genes: Afer_0698
   KEGG R00396

8. Succinate-semialdehyde:NAD+ oxidoreductase, EC 1.2.1.16, 1.2.1.24
   2 H(+) + NADH(2-) + succinate(2-) <-> 4-oxobutanoate + H2O + NAD(+)  (intracellular)
   Genes: Afer_1202
   KEGG R00713

9. L-glutamate:NAD+ oxidoreductase (transaminating), EC 1.4.1.14
   H(+) + NADH(2-) + 2-oxoglutarate + L-glutamine zwitterion <-> NAD(+) + 2 L-glutamate  (intracellular)
   Genes: Afer_1987 or Afer_1988 or Afer_0272
   KEGG R00093

10. L-Glutamate:NADP+ oxidoreductase (transaminating), EC 1.4.1.13
   H(+) + 2-oxoglutarate + L-glutamine zwitterion + NADPH <-> NADP(+) + 2 L-glutamate  (intracellular)
   Genes: Afer_1987 or Afer_1988 or Afer_0272
   KEGG R00114

11. L-glutamate:NAD+ oxidoreductase (deaminating), EC 1.4.1.2, 1.4.1.3, 1.4.1.4
   H2O + NAD(+) + L-glutamate <-> H(+) + NADH(2-) + NH4(+) + 2-oxoglutarate  (intracellular)
   Genes: Afer_0272 or Afer_1987 or Afer_1988 or MetaCyc_GHMR_280_MONOMER
   KEGG R00243

12. 4-aminobutanoate:2-oxoglutarate aminotransferase, EC 2.6.1.19
   4-oxobutanoate + L-glutamate <-> 4-aminobutanoate + 2-oxoglutarate  (intracellular)
   Genes: Afer_0700
   KEGG R01648

13. L-glutamate 1-carboxy-lyase (4-aminobutanoate-forming), EC 4.1.1.15, 4.1.1.19
   H(+) + L-glutamate <-> CO(2) + 4-aminobutanoate  (intracellular)
   Genes: Afer_1640 or MetaCyc_GHMR_1680_MONOMER
   KEGG R00261

14. 4-aminobutyrate transaminase (pyruvate dependent), EC 2.6.1.-, 2.6.1.96
   4-oxobutanoate + L-alanine zwitterion <-> 4-aminobutanoate + pyruvate  (intracellular)
   Genes: Afer_0700
   KEGG R10178

15. L-Alanine:2-oxoglutarate aminotransferase, EC 2.6.1.2
   pyruvate + L-glutamate <-> 2-oxoglutarate + L-alanine zwitterion  (intracellular)
   Genes: Afer_0698
   KEGG R00258

16. L-Glutamate:NADP+ oxidoreductase (deaminating), EC 1.4.1.13, 1.4.1.2, 1.4.1.3, 1.4.1.4
   H2O + NADP(+) + L-glutamate <-> H(+) + NH4(+) + 2-oxoglutarate + NADPH  (intracellular)
   Genes: Afer_0272 or Afer_1987 or Afer_1988
   KEGG R00248

17. L-Glutamate:ammonia ligase (ADP-forming), EC 6.3.1.2
   H(+) + L-glutamine zwitterion + ADP + phosphate <-> NH4(+) + ATP + L-glutamate  (intracellular)
   Genes: Afer_0242 or Afer_0243 or Afer_1967 or MetaCyc_GHMR_250_MONOMER or MetaCyc_GHMR_251_MONOMER or MetaCyc_GHMR_885_MONOMER or MetaCyc_GHMR_2015_MONOMER
   KEGG R00253

18. (S)-1-pyrroline-5-carboxylate:NAD+ oxidoreductase, EC 1.5.1.-, 1.5.1.12
   2 H2O + (S)-1-pyrroline-5-carboxylate + NAD(+) <-> H(+) + NADH(2-) + L-glutamate  (intracellular)
   Genes: Afer_1378
   KEGG R00707

19. (S)-1-pyrroline-5-carboxylate:NADP+ oxidoreductase, EC 1.5.1.12
   2 H2O + (S)-1-pyrroline-5-carboxylate + NADP(+) <-> H(+) + NADPH + L-glutamate  (intracellular)
   Genes: Afer_1378
   KEGG R00708

20. L-glutamine:D-fructose-6-phosphate isomerase (deaminating), EC 2.6.1.16
   L-glutamine zwitterion + beta-D-fructofuranose 6-phosphate(2-) <-> 2-ammonio-2-deoxy-D-glucopyranose 6-phosphate(1-) + L-glutamate  (intracellular)
   Genes: Afer_0432 or MetaCyc_GHMR_445_MONOMER
   KEGG R00768

21. L-Glutamine amidohydrolase, EC 1.4.1.13, 1.4.7.1, 3.5.1.2, 3.5.1.38, 4.3.3.6, 6.3.5.4, 6.3.5.5
   H2O + L-glutamine zwitterion <-> NH4(+) + L-glutamate  (intracellular)
   Genes: Afer_0242 or Afer_0243 or Afer_1967 or MetaCyc_GHMR_740_MONOMER or MetaCyc_GHMR_1046_MONOMER or MetaCyc_GHMR_1245_MONOMER or MetaCyc_GHMR_1739_MONOMER or MetaCyc_GHMR_1740_MONOMER or MetaCyc_GHMR_2036_MONOMER
   KEGG R00256

22. L-aspartate:L-glutamine amido-ligase (AMP-forming), EC 6.3.5.4
   H2O + ATP + L-glutamine zwitterion + L-aspartate(1-) <-> H(+) + diphosphate(3-) + AMP + L-asparagine zwitterion + L-glutamate  (intracellular)
   Genes: Afer_1987 or Afer_1988
   KEGG R00578

23. L-Asparagine amidohydrolase, EC 3.5.1.1, 3.5.1.38, 3.5.5.4
   NH4(+) + L-aspartate(1-) <-> L-asparagine zwitterion + H2O  (intracellular)
   Genes: MetaCyc_GHMR_1085_MONOMER
   KEGG R00485

24. L-Citrulline:L-aspartate ligase (AMP-forming), EC 6.3.4.5
   H(+) + diphosphate(3-) + AMP + (N(omega)-L-arginino)succinate(1-) <-> L-citrulline zwitterion + ATP + L-aspartate(1-)  (intracellular)
   Genes: Afer_1659 or MetaCyc_GHMR_1699_MONOMER
   KEGG R01954

25. L-alanine:oxaloacetate aminotransferase, EC 2.6.1.12
   pyruvate + L-aspartate(1-) <-> L-alanine zwitterion + oxaloacetate  (intracellular)
   Genes: Afer_0698
   KEGG R00400

26. L-Alanine:glyoxylate aminotransferase, EC 2.6.1.44
   pyruvate + glycine <-> L-alanine zwitterion + glyoxylate  (intracellular)
   Genes: Afer_0698
   KEGG R00369

27. Carbon-dioxide:ammonia ligase (ADP-forming,carbamate-phosphorylating), EC 6.3.4.16
   3 H(+) + carbamoyl phosphate(2-) + 2 ADP + phosphate <-> CO(2) + NH4(+) + H2O + 2 ATP  (intracellular)
   Genes: MetaCyc_GHMR_1739_MONOMER or MetaCyc_GHMR_1740_MONOMER
   KEGG R00149

28. Succinate-semialdehyde:NADP+ oxidoreductase, EC 1.2.1.16, 1.2.1.79
   2 H(+) + succinate(2-) + NADPH <-> 4-oxobutanoate + H2O + NADP(+)  (intracellular)
   Genes: Afer_1202 or MetaCyc_GHMR_1226_MONOMER
   KEGG R00714

29. 2-(Nomega-L-arginino)succinate arginine-lyase (fumarate-forming), EC 4.3.2.1
   L-argininium(1+) + fumarate(2-) <-> (N(omega)-L-arginino)succinate(1-)  (intracellular)
   Genes: Afer_1658 or MetaCyc_GHMR_1698_MONOMER
   KEGG R01086